Terpenoid backbone biosynthesis in Fusobacterium nucleatum subsp. vincentii 3_1_36A2
Subsystem of AGORA 1.03 Fusobacterium nucleatum subsp. vincentii 3_1_36A2, a genome-scale metabolic model of Fusobacterium nucleatum subsp. vincentii 3_1_36A2. It holds 14 reactions and 9 genes.

reaction | equation | compartment | EC | gene rule | PMID
1-deoxy-D-xylulose 5-phosphate synthase | Glyceraldehyde 3-phosphate + H+ + pyruvate => CO2 + 1-deoxy-D-xylulose 5-phosphate | cytosol | 2.2.1.7 | 68766.4.peg.1815 or 68766.4.peg.1313 | -
1-deoxy-D-xylulose reductoisomerase, reversible | 1-deoxy-D-xylulose 5-phosphate + H+ + NADPH <=> 2-C-methyl-D-erythritol 4-phosphate + NADP+ | cytosol | - | 68766.4.peg.1432 | -
2-C-methyl-D-erythritol 4-phosphate cytidylyltransferase | 2-C-methyl-D-erythritol 4-phosphate + CTP + H+ => 4-(cytidine 5-diphospho)-2-C-methyl-D-erythritol + Diphosphate | cytosol | 2.7.7.60 | 68766.4.peg.218 | -
4-(cytidine 5-diphospho)-2-C-methyl-D-erythritol kinase | 4-(cytidine 5-diphospho)-2-C-methyl-D-erythritol + ATP => 2-phospho-4-(cytidine 5-diphospho)-2-C-methyl-D-erythritol + ADP + H+ | cytosol | 2.7.1.148 | 68766.4.peg.2148 | -
2-C-methyl-D-erythritol 2,4-cyclodiphosphate synthase | 2-phospho-4-(cytidine 5-diphospho)-2-C-methyl-D-erythritol => 2-C-methyl-D-erythritol 2,4-cyclodiphosphate + CMP | cytosol | 4.6.1.12 | 68766.4.peg.129 | -
2C-methyl-D-erythritol 2,4 cyclodiphosphate dehydratase | 2-C-methyl-D-erythritol 2,4-cyclodiphosphate + NADH => 1-hydroxy-2-methyl-2-(E)-butenyl 4-diphosphate + H2O + NAD+ | cytosol | - | 68766.4.peg.671 | -
1-hydroxy-2-methyl-2-(E)-butenyl 4-diphosphate reductase (dmpp) | 1-hydroxy-2-methyl-2-(E)-butenyl 4-diphosphate + H+ + NADH => Dimethylallyl diphosphate + H2O + NAD+ | cytosol | 1.17.1.2 | 68766.4.peg.137 | -
4-hydroxy-3-methylbut-2-enyl diphosphate reductase (NADP), reversible | 1-hydroxy-2-methyl-2-(E)-butenyl 4-diphosphate + H+ + NADPH <=> Dimethylallyl diphosphate + H2O + NADP+ | cytosol | - | 68766.4.peg.137 | -
1-hydroxy-2-methyl-2-(E)-butenyl 4-diphosphate reductase (ipdp) | 1-hydroxy-2-methyl-2-(E)-butenyl 4-diphosphate + H+ + NADH => H2O + Isopentenyl diphosphate + NAD+ | cytosol | 1.17.1.2 | 68766.4.peg.137 | -
geranylgeranyltranstransferase | 2-trans,6-trans,10-trans-geranylgeranyl diphosphate(3-) + Isopentenyl diphosphate => all-trans-Pentaprenyl diphosphate + Diphosphate | cytosol | 2.5.1.81 | 68766.4.peg.1529 | -
trans-pentaprenyltranstransferase | Isopentenyl diphosphate + all-trans-Pentaprenyl diphosphate => all-trans-Hexaprenyl diphosphate + Diphosphate | cytosol | 2.5.1.- | 68766.4.peg.1529 | -
trans-hexaprenyltranstransferase | all-trans-Hexaprenyl diphosphate + Isopentenyl diphosphate => all-trans-Heptaprenyl diphosphate + Diphosphate | cytosol | 2.5.1.- | 68766.4.peg.1529 | -
all-trans-Heptaprenyltransferase | all-trans-Heptaprenyl diphosphate + Isopentenyl diphosphate => all-trans-Octaprenyl diphosphate + Diphosphate | cytosol | - | - | -
isopentenyl-diphosphateNAD(P)+ oxidoreductase | 1-hydroxy-2-methyl-2-(E)-butenyl 4-diphosphate + H+ + NADPH => H2O + Isopentenyl diphosphate + NADP+ | cytosol | - | 68766.4.peg.137 | -

Genes: 68766.4.peg.2148, 68766.4.peg.137, 68766.4.peg.1432, 68766.4.peg.1815, 68766.4.peg.1313, 68766.4.peg.1529, 68766.4.peg.671, 68766.4.peg.129, 68766.4.peg.218